Clostridium_sp__ASF356_SEED_model (gregmedlock/bagm): Glyoxylate and dicarboxylate metabolism
Organism: Clostridium sp. MD294
10 reactions and 9 genes.
The model file names no subsystems; reactions are grouped by the subsystem or pathway that their identifiers have in BiGG, VMH, KEGG or MetaCyc, so a group may be only a fragment of its pathway.

- (R)-3-Hydroxybutanoyl-CoA ⇌ H2O + Crotonyl-CoA in the cytosol_0. (3R)-3-Hydroxybutanoyl-CoA hydro-lyase (EC 4.2.1.55), encoded by fig|97138.36.peg.2755.
- H2O + DMF ⇌ Formate + (CH3)2NH in the cytosol_0. N,N-Dimethylformamide amidohydrolase (EC 3.5.1.56), encoded by fig|97138.36.peg.2011.
- NAD + Glycerate ⇌ NADH + H+ + Tartronate semialdehyde in the cytosol_0. Glycerate NAD plus oxidoreductase (EC 1.1.1.60), encoded by fig|97138.36.peg.1382 or fig|97138.36.peg.1382.
- NADP + Glycerate ⇌ NADPH + H+ + Tartronate semialdehyde in the cytosol_0. Glycerate NADP plus oxidoreductase (EC 1.1.1.60), encoded by fig|97138.36.peg.1382 or fig|97138.36.peg.1382.
- Tartrate → H2O + Oxaloacetate in the cytosol_0. R tartrate hydro lyase oxaloacetate forming (EC 4.2.1.32), encoded by fig|97138.36.peg.1546 or fig|97138.36.peg.1547.
- ATP + CoA + Oxalate ⇌ PPi + AMP + Oxalyl-CoA in the cytosol_0. Oxalate:CoA ligase (AMP-forming) (EC 6.2.1.8), encoded by fig|97138.36.peg.2196.
- NAD + Glycine + Tetrahydrofolate ⇌ NADH + CO2 + NH3 + 5-10-Methylenetetrahydrofolate in the cytosol_0. glycine synthase (EC 1.4.4.2, 1.8.1.4, 2.1.2.10), encoded by fig|97138.36.peg.1791.
- H2O + 2-Phosphoglycolate → Phosphate + Glycolate in the cytosol_0. 2-Phosphoglycolate phosphohydrolase (EC 3.1.3.18), encoded by fig|97138.36.peg.330.
- H+ + Hydroxypyruvate ⇌ CO2 + Glycolaldehyde in the cytosol_0. hydroxypyruvate carboxy lyase glycolaldehyde forming (EC 4.1.1.40), encoded by fig|97138.36.peg.1023.
- Succinate + Glyoxalate → Isocitrate in the cytosol_0. isocitrate glyoxylate lyase succinate forming (EC 4.1.3.1), encoded by unknown gene.